One subsystem of Generated by homology with MetaCyc database (JunGeng/Microbiota-D3), a genome-scale metabolic model of Alistipes shahii WAL 8301: 3 reactions and 3 genes.

reaction | equation | compartment | EC | gene rule | PMID
fumarase;fumarate hydratase;fumarase C;fumarase A;fumarase B | (S)-malate ⇌ fumarate + H2O | system | 4.2.1.2 | NQ492_RS09185 | -
malate dehydrogenase;malate dehydrogenase (NAD-linked);malate dehydrogenase (NAD) | (S)-malate + NAD+ ⇌ NADH + oxaloacetate + H+ | system | 1.1.1.37 | mdh | -
phosphoenolpyruvate carboxykinase (ATP) | ATP + oxaloacetate → ADP + CO2 + phosphoenolpyruvate | system | 4.1.1.49 | pckA | -

Genes: NQ492_RS09185, pckA, mdh

Subsystem: superpathway of glyoxylate cycle and fatty acid degradation